One subsystem of AGORA2 Helicobacter pylori HP260Bi, a genome-scale metabolic model of Helicobacter pylori HP260Bi, version 2.01: 36 reactions and 26 genes.
Reactions are grouped by the subsystem they have in other AGORA2 strains.

- CMP + 2 proton + Plasmenylethanolamine <=> 1-Alkenyl-2-acylglycerol + CDP-ethanolamine(1-) in the cytoplasm. R07384, encoded by WP_001953622.1 or HMPREF1452_RS02935.
- Ethanolamine => Acetaldehyde + Ammonium in the cytoplasm. Ethanolamine ammonia-lyase (EC 4.3.1.7), encoded by HMPREF1452_RS02485 or WP_001932528.1.
- Acetyl-CoA + D-Glucosamine 1-phosphate => N-Acetyl-D-glucosamine 1-phosphate + Coenzyme A + proton in the cytoplasm. glucosamine-1-phosphate N-acetyltransferase (EC 2.3.1.157), encoded by 1159080.3.132_5_4.peg.
- ATP + Ammonium + Undecaprenyl-diphospho-N-acetylmuramoyl-(N-acetylglucosamine)-L-alanyl-D-glutamyl-L-lysyl-D-alanyl-D-alanine => ADP + proton + hydrogenphosphate + Undecaprenyl-diphospho-N-acetylmuramoyl-(N-acetylglucosamine)-L-alanyl-D-glutaminyl-L-lysyl-D-alanyl-D-alanine in the cytoplasm. glutamine synthetase (uaaAgld) (EC 6.3.1.2), encoded by HMPREF1452_RS02855.
- Glycerol 3-phosphate + fa6coa,Iso-C16:0 CoA Isohexadecanoyl-CoA <=> 1-hexadecanoyl-sn-glycerol 3-phosphate + Coenzyme A in the cytoplasm. Hexadecanoyl(palmitoyl)-glycerol-3-phosphate O-acyltransferase, encoded by WP_001877123.1 or (HMPREF1452_RS08855 and HMPREF1452_RS06045).
- D-Glucosamine 1-phosphate <=> D-Glucosamine 6-phosphate in the cytoplasm. phosphoglucosamine mutase (EC 5.4.2.10), encoded by 1159080.3.1270_3.peg or 1159080.3.1592_3.peg.
- Glycerol 3-phosphate + Stearoyl-CoA (n-C18:0CoA) => 1-octadecanoyl-sn-glycerol 3-phosphate + Coenzyme A in the cytoplasm. Stearoyl-glycerol-3-phosphate O-acyltransferase, encoded by WP_001877123.1 or (HMPREF1452_RS06045 and HMPREF1452_RS08855).
- Glycerol 3-phosphate + Tetradecanoyl-CoA (n-C14:0CoA) <=> 1-tetradecanoyl-sn-glycerol 3-phosphate + Coenzyme A in the cytoplasm. Tetradecanoyl-CoA(myristoyl)-glycerol-3-phosphate O-acyltransferase, encoded by WP_001877123.1 or (HMPREF1452_RS08855 and HMPREF1452_RS06045).
- dTDP-4-dehydro-6-deoxy-alpha-D-glucose(2-) => dTDP-4-dehydro-6-deoxy-L-mannose(2-) in the cytoplasm. DTDP-4-Dehydrorhamnose 3, 5-Epimerase (EC 5.1.3.13), no gene assigned.
- Myristoyllipoteichoic acid (n=24), linked, unsubstituted + 24 UDP-N-acetyl-alpha-D-glucosamine(2-) <=> 24 proton + Myristoyllipoteichoic acid (n=24), linked, N-acetyl-D-glucosamine + 24 UDP in the cytoplasm. myristoyl-lipoteichoic acid synthesis (n=24), linked, N-acetylglucosamine substituted (EC 2.7.8.-), encoded by HMPREF1452_RS04350.
- Palmitoyllipoteichoic acid (n=24), linked, unsubstituted + 24 UDP-N-acetyl-alpha-D-glucosamine(2-) <=> 24 proton + Palmitoyllipoteichoic acid (n=24), linked, N-acetyl-D-glucosamine + 24 UDP in the cytoplasm. palmitoyl-lipoteichoic acid synthesis (n=24), linked, N-acetylglucosamine substituted (EC 2.7.8.-), encoded by HMPREF1452_RS04350.
- Stearoyllipoteichoic acid (n=24), linked, unsubstituted + 24 UDP-N-acetyl-alpha-D-glucosamine(2-) <=> 24 proton + Stearoyllipoteichoic acid (n=24), linked, N-acetyl-D-glucosamine + 24 UDP in the cytoplasm. stearoyl-lipoteichoic acid synthesis (n=24), linked, N-acetylglucosamine substituted (EC 2.7.8.-), encoded by HMPREF1452_RS04350.
- Anteisopentadecanoyllipoteichoic acid (n=24), linked, unsubstituted + 24 UDP-N-acetyl-alpha-D-glucosamine(2-) <=> Anteisopentadecanoyllipoteichoic acid (n=24), linked, N-acetyl-D-glucosamine + 24 proton + 24 UDP in the cytoplasm. anteisopentadecanoyl-lipoteichoic acid synthesis (n=24), linked, N-acetylglucosamine substituted (EC 2.7.8.-), encoded by HMPREF1452_RS04350.
- Anteisoheptadecanoyllipoteichoic acid (n=24), linked, unsubstituted + 24 UDP-N-acetyl-alpha-D-glucosamine(2-) <=> Anteisoheptadecanoyllipoteichoic acid (n=24), linked, N-acetyl-D-glucosamine + 24 proton + 24 UDP in the cytoplasm. anteisoheptadecanoyl-lipoteichoic acid synthesis (n=24), linked, N-acetylglucosamine substituted (EC 2.7.8.-), encoded by HMPREF1452_RS04350.
- Isotetradecanoyllipoteichoic acid (n=24), linked, unsubstituted + 24 UDP-N-acetyl-alpha-D-glucosamine(2-) <=> 24 proton + Isotetradecanoyllipoteichoic acid (n=24), linked, N-acetyl-D-glucosamine + 24 UDP in the cytoplasm. isotetradecanoyl-lipoteichoic acid synthesis (n=24), linked, N-acetylglucosamine substituted (EC 2.7.8.-), encoded by HMPREF1452_RS04350.
- Isopentadecanoyllipoteichoic acid (n=24), linked, unsubstituted + 24 UDP-N-acetyl-alpha-D-glucosamine(2-) <=> 24 proton + Isopentadecanoyllipoteichoic acid (n=24), linked, N-acetyl-D-glucosamine + 24 UDP in the cytoplasm. isopentadecanoyl-lipoteichoic acid synthesis (n=24), linked, N-acetylglucosamine substituted (EC 2.7.8.-), encoded by HMPREF1452_RS04350.
- Isohexadecanoyllipoteichoic acid (n=24), linked, unsubstituted + 24 UDP-N-acetyl-alpha-D-glucosamine(2-) <=> 24 proton + Isohexadecanoyllipoteichoic acid (n=24), linked, N-acetyl-D-glucosamine + 24 UDP in the cytoplasm. isohexadecanoyl-lipoteichoic acid synthesis (n=24), linked, N-acetylglucosamine substituted (EC 2.7.8.-), encoded by HMPREF1452_RS04350.
- Isoheptadecanoyllipoteichoic acid (n=24), linked, unsubstituted + 24 UDP-N-acetyl-alpha-D-glucosamine(2-) <=> 24 proton + Isoheptadecanoyllipoteichoic acid (n=24), linked, N-acetyl-D-glucosamine + 24 UDP in the cytoplasm. isoheptadecanoyl-lipoteichoic acid synthesis (n=24), linked, N-acetylglucosamine substituted (EC 2.7.8.-), encoded by HMPREF1452_RS04350.
- proton + Nicotinamide adenine dinucleotide phosphate - reduced + UDP-N-acetyl-3-O-(1-carboxyvinyl)-D-glucosamine => Nicotinamide adenine dinucleotide phosphate + UDP-N-acetylmuramate in the cytoplasm. UDP-N-acetylenolpyruvoylglucosamine reductase (EC 1.1.1.158), encoded by HMPREF1452_RS10455 or WP_001953877.1.
- L-alanine + ATP + UDP-N-acetylmuramate => ADP + proton + hydrogenphosphate + UDP-N-acetylmuramoyl-L-alanine in the cytoplasm. UDP-N-acetylmuramoyl-L-alanine synthetase (EC 6.3.2.8), encoded by HMPREF1452_RS06305 or WP_001953043.1.
- ATP + D-Glutamate + UDP-N-acetylmuramoyl-L-alanine => ADP + proton + hydrogenphosphate + UDP-N-acetylmuramoyl-L-alanyl-D-glutamate in the cytoplasm. UDP-N-acetylmuramoyl-L-alanyl-D-glutamate synthetase (EC 6.3.2.9), encoded by HMPREF1452_RS02930 or WP_001953623.1.
- ATP + L-lysine + UDP-N-acetylmuramoyl-L-alanyl-D-glutamate <=> ADP + proton + hydrogenphosphate + UDP-N-acetylmuramoyl-L-alanyl-alpha-D-glutamyl-L-lysine in the cytoplasm. UDP-N-acetylmuramoyl-L-alanyl-D-glutamate:L-lysine ligase, encoded by HMPREF1452_RS08295 or WP_000816544.1.
- meso-2,6-Diaminoheptanedioate + ATP + UDP-N-acetylmuramoyl-L-alanyl-D-glutamate => ADP + proton + hydrogenphosphate + UDP-N-acetylmuramoyl-L-alanyl-D-gamma-glutamyl-meso-2,6-diaminopimelate in the cytoplasm. UDP-N-acetylmuramoyl-L-alanyl-D-glutamyl-meso-2,6-diaminopimelate synthetase (EC 6.3.2.13), encoded by HMPREF1452_RS05965.
- D-Alanyl-D-alanine + ATP + UDP-N-acetylmuramoyl-L-alanyl-D-gamma-glutamyl-meso-2,6-diaminopimelate => ADP + proton + hydrogenphosphate + UDP-N-acetylmuramoyl-L-alanyl-D-glutamyl-meso-2,6-diaminopimeloyl-D-alanyl-D-alanine in the cytoplasm. UDP-N-acetylmuramoyl-L-alanyl-D-glutamyl-meso-2,6-diaminopimeloyl-D-alanyl-D-alanine synthetase (EC 6.3.2.15), no gene assigned.
- Undecaprenyl phosphate + UDP-N-acetylmuramoyl-L-alanyl-D-glutamyl-meso-2,6-diaminopimeloyl-D-alanyl-D-alanine => Undecaprenyl-diphospho-N-acetylmuramoyl-L-alanyl-D-glutamyl-meso-2,6-diaminopimeloyl-D-alanyl-D-alanine + UMP in the cytoplasm. phospho-N-acetylmuramoyl-pentapeptide-transferase (meso-2,6-diaminopimelate) (EC 2.7.8.13), encoded by WP_001953622.1 or HMPREF1452_RS02935.
- UDP-N-acetyl-alpha-D-glucosamine(2-) + Undecaprenyl-diphospho-N-acetylmuramoyl-L-alanyl-D-glutamyl-meso-2,6-diaminopimeloyl-D-alanyl-D-alanine => proton + Undecaprenyl-diphospho-N-acetylmuramoyl-(N-acetylglucosamine)-L-ala-D-glu-meso-2,6-diaminopimeloyl-D-ala-D-ala + UDP in the cytoplasm. UDP-N-acetylglucosamine-N-acetylmuramyl-(pentapeptide)pyrophosphoryl-undecaprenol N-acetylglucosamine transferase (EC 2.4.1.227), encoded by HMPREF1452_RS10190 or WP_025448150.1.
- ATP + Ammonium + Undecaprenyl-diphospho-N-acetylmuramoyl-(N-acetylglucosamine)-L-ala-D-glu-meso-2,6-diaminopimeloyl-D-ala-D-ala => ADP + proton + hydrogenphosphate + Undecaprenyl-diphospho-N-acetylmuramoyl-(N-acetylglucosamine)-L-alanyl-D-glutaminyl-meso-2,6-diaminopimeloyl-D-alanyl-D-alanine in the cytoplasm. glutamine synthetase (uaagmda) (EC 6.3.1.2), encoded by HMPREF1452_RS02855.
- Peptidoglycan polymer (n-1 subunits) + proton + Undecaprenyl-diphospho-N-acetylmuramoyl-(N-acetylglucosamine)-L-ala-D-glu-meso-2,6-diaminopimeloyl-D-ala-D-ala => Peptidoglycan polymer (n subunits) + Carbon dioxide + Undecaprenyl diphosphate in the cytoplasm. Peptidoglycan subunit synthesis, encoded by HMPREF1452_RS05140.
- Water + Undecaprenyl diphosphate => proton + hydrogenphosphate + Undecaprenyl phosphate in the cytoplasm. undecaprenyl-diphosphatase (EC 3.6.1.27), no gene assigned.
- UDP-N-acetyl-alpha-D-glucosamine(2-) + Undecaprenyl phosphate => UMP + Undecaprenyl diphospho N-acetyl-glucosamine in the cytoplasm. UDP-N-acetylglucosamine:undecaprenylphosphate N-acetylglucosamine -1-phosphate transferase (EC 2.7.8.33), encoded by HMPREF1452_RS04350.
- UDP-N-acetylmuramoyl-L-alanyl-gamma-D-glutamyl-L-lysyl-D-alanyl-D-alanine + Undecaprenyl phosphate => Undecaprenyl-diphospho-N-acetylmuramoyl-L-alanyl-gamma-D-glutamyl-L-lysyl-D-alanyl-D-alanine + UMP in the cytoplasm. phospho-N-acetylmuramoyl-pentapeptide-transferase (gamma-glutamate) (EC 2.7.8.13), encoded by WP_001953622.1 or HMPREF1452_RS02935.
- Undecaprenyl-diphospho-N-acetylmuramoyl-L-alanyl-gamma-D-glutamyl-L-lysyl-D-alanyl-D-alanine + UDP-N-acetyl-alpha-D-glucosamine(2-) => proton + Undecaprenyl-diphospho-N-acetylmuramoyl-(N-acetylglucosamine)-L-alanyl-gamma-D-glutamyl-L-lysyl-D-alanyl-D-alanine + UDP in the cytoplasm. UDP-N-acetylglucosamine-N-acetylmuramyl-(pentapeptide)pyrophosphoryl-undecaprenol N-acetylglucosamine transferase (EC 2.4.1.227), encoded by WP_025448150.1 or HMPREF1452_RS10190.
- ATP + Ammonium + Undecaprenyl-diphospho-N-acetylmuramoyl-(N-acetylglucosamine)-L-alanyl-gamma-D-glutamyl-L-lysyl-D-alanyl-D-alanine => ADP + proton + hydrogenphosphate + Undecaprenyl-diphospho-N-acetylmuramoyl-(N-acetylglucosamine)-L-alanyl-D-isoglutaminyl-L-lysyl-D-alanyl-D-alanine in the cytoplasm. glutamine synthetase (uaaGgla) (EC 6.3.1.2), encoded by HMPREF1452_RS02855.
- proton + Nicotinamide adenine dinucleotide - reduced + UDP-N-acetyl-3-O-(1-carboxyvinyl)-D-glucosamine => Nicotinamide adenine dinucleotide + UDP-N-acetylmuramate in the cytoplasm. UDP-N-acetylmuramate:NADP+ oxidoreductase, encoded by WP_001953877.1.
- Farnesyl diphosphate + 8 Isopentenyl diphosphate => 8 Diphosphate + Undecaprenyl diphosphate in the cytoplasm. Undecaprenyl diphosphate synthase (EC 2.5.1.31), encoded by HMPREF1452_RS03580.
- 2-Octaprenyl-6-methoxy-1,4-benzoquinone + S-Adenosyl-L-methionine => 2-Octaprenyl-3-methyl-6-methoxy-1,4-benzoquinone + S-Adenosyl-L-homocysteine + proton in the cytoplasm. URFGTT (EC 2.1.1.-), encoded by 1159080.3.1458_13.peg.

Subsystem: Cell wall biosynthesis